Glyoxylate and dicarboxylate metabolism in Arcobacter butzleri RM4018
Subsystem of AGORA 1.03 Arcobacter butzleri RM4018, a genome-scale metabolic model of Arcobacter butzleri RM4018. It holds 6 reactions and 6 genes.

reaction | equation | compartment | EC | gene rule | PMID
FDH: Formate Dehydrogenase | Formate + NAD+ => CO2 + NADH | cytosol | 1.2.1.2 | g.1095.peg.959 | -
PGLYCP: Phosphoglycolate Phosphatase | 2-phosphonatoglycolate(3-) + H2O => glycolate + phosphate | cytosol | 3.1.3.18 | g.1095.peg.1710 or g.1095.peg.2018 | -
GLYCTO1: Glycolate oxidase | glycolate + O2 => glyoxylate + Hydrogen peroxide | cytosol | 1.1.3.15 | g.1095.peg.578 | -
GLXO1: Glyoxylate Oxidase | glyoxylate + H2O + NAD+ => 2 H+ + NADH + oxalate(2-) | cytosol | - | g.1095.peg.1136 | -
TRSARr: tartronate semialdehyde reductase | 2-Hydroxy-3-oxopropanoate + H+ + NADH <=> D-glycerate + NAD+ | cytosol | 1.1.1, 1.1.1.60 | g.1095.peg.922 or g.1095.peg.922 | -
TRSARry: tartronate semialdehyde reductase, NADP | 2-Hydroxy-3-oxopropanoate + H+ + NADPH => D-glycerate + NADP+ | cytosol | - | g.1095.peg.922 or g.1095.peg.922 | -